Glycine, serine and threonine metabolism in Faecalibacterium prausnitzii 9 (metagenomic species pangenome msp_0457)
Subsystem of Gut microbiome atlas model msp_0457, a genome-scale metabolic model of Faecalibacterium prausnitzii 9 (metagenomic species pangenome msp_0457). It holds 18 reactions.
The model file names no subsystems; reactions are grouped by the subsystem or pathway that their identifiers have in BiGG, VMH, KEGG or MetaCyc, so a group may be only a fragment of its pathway.

- D-Serine -> NH3 + Pyruvate in the cytosol. D-serine ammonia-lyase (EC 4.3.1.18), no gene assigned.
- ATP + L-Aspartate + H+ <-> ADP + 4-Phospho-L-aspartate in the cytosol. ATP:L-aspartate 4-phosphotransferase (EC 2.7.2.4), no gene assigned.
- NADP + Phosphate + L-Aspartate4-semialdehyde <-> NADPH + 4-Phospho-L-aspartate in the cytosol. L-Aspartate-4-semialdehyde:NADP+ oxidoreductase (phosphorylating) (EC 1.2.1.11), no gene assigned.
- H2O + Cystathionine <-> NH3 + L-Cysteine + 2-Oxobutyrate in the cytosol. L-Cystathionine Lysteine-lyase (deaminating) (EC 4.4.1.1), no gene assigned.
- ATP + L-Homoserine -> ADP + O-Phospho-L-homoserine in the cytosol. ATP:L-homoserine O-phosphotransferase (EC 2.7.1.39), no gene assigned.
- H2O + O-Phospho-L-homoserine -> Phosphate + H+ + L-Threonine in the cytosol. O-Phospho-L-homoserine phospho-lyase (adding water) (EC 4.2.3.1, 4.2.99.2), no gene assigned.
- L-Threonine -> NH3 + 2-Oxobutyrate in the cytosol. L-threonine ammonia-lyase (EC 4.3.1.19), no gene assigned.
- L-Allothreonine -> Glycine + Acetaldehyde in the cytosol. L-Allothreonine acetaldehyde-lyase (EC 4.1.2.5), no gene assigned.
- S-Adenosyl-L-methionine + Glycine -> S-Adenosyl-homocysteine + H+ + Sarcosine in the cytosol. S-Adenosyl-L-methionine:glycine methyltransferase (EC 2.1.1.20, 2.1.1.156), no gene assigned.
- H2O + O2 + Sarcosine -> H2O2 + Glycine + Formaldehyde in the cytosol. Sarcosine:oxygen oxidoreductase (demethylating) (EC 1.5.3.1), no gene assigned.
- Glycine + Acetaldehyde -> L-Threonine in the cytosol. L-Threonine acetaldehyde-lyase (EC 4.1.2.5), no gene assigned.
- H2O + Glycine + 5-10-Methylenetetrahydrofolate <-> L-Serine + Tetrahydrofolate in the cytosol. 5,10-Methylenetetrahydrofolate:glycine hydroxymethyltransferase (EC 2.1.2.1), no gene assigned.
- L-Serine -> NH3 + Pyruvate in the cytosol. L-serine ammonia-lyase (EC 4.2.1.13, 4.3.1.15, 4.3.1.17, 4.3.1.19), no gene assigned.
- L-Serine + Indoleglycerol phosphate -> H2O + L-Tryptophan + Glyceraldehyde3-phosphate in the cytosol. L-Serine hydro-lyase (adding indoleglycerol-phosphate) (EC 4.2.1.20), no gene assigned.
- NADH + H+ + 3-Phosphonooxypyruvate -> NAD + 3-Phosphoglycerate in the cytosol. 3-Phospho-D-glycerate:NAD+ 2-oxidoreductase (EC 1.1.1.95), no gene assigned.
- 2-Oxoglutarate + phosphoserine <-> L-Glutamate + 3-Phosphonooxypyruvate in the cytosol. 3-Phosphoserine:2-oxoglutarate aminotransferase (EC 2.6.1.52), no gene assigned.
- L-Glutamate + L-Aspartate4-semialdehyde <-> 2-Oxoglutarate + L-2,4-Diaminobutyrate in the cytosol. L-2,4-diaminobutyrate:2-oxoglutarate 4-aminotransferase (EC 2.6.1.76), no gene assigned.
- H+ + L-2,4-Diaminobutyrate -> CO2 + 1,3-Propanediamine in the cytosol. L-2,4-diaminobutanoate carboxy-lyase (EC 4.1.1.86), no gene assigned.